# Degradation of aromatic compounds - Staphylococcus aureus subsp. aureus LGA251 (MRSA)
KEGG pathway suf01220
Organism: Staphylococcus aureus subsp. aureus LGA251 (MRSA) (Prokaryotes > Bacteria > Bacilli > Staphylococcus)
The steps and any description are KEGG's general ones. This genome's genes are matched to them by orthology.
Class: Pathway map

## Reactions
Catechol => 2-Hydroxymuconate semialdehyde. Catechol + Oxygen <=> 2-Hydroxymuconate semialdehyde (R00816, EC 1.13.11.2). Catalysed by catechol 2,3-dioxygenase: SARLGA251_11050, SARLGA251_22970.
2-Hydroxymuconate <=> gamma-Oxalocrotonate (R03966, EC 5.3.2.6). Catalysed by 4-oxalocrotonate tautomerase: SARLGA251_12720.
Acetaldehyde => Acetyl-CoA. Acetaldehyde + CoA + NAD+ <=> Acetyl-CoA + NADH + H+ (R00228, EC 1.2.1.10). Catalysed by acetaldehyde dehydrogenase / alcohol dehydrogenase: adhE (SARLGA251_01220).
4-Methylcatechol => 2-Hydroxy-5-methyl-cis,cis-muconic semialdehyde. 4-Methylcatechol + Oxygen <=> 2-Hydroxy-5-methyl-cis,cis-muconic semialdehyde (R05295, EC 1.13.11.2). Catalysed by catechol 2,3-dioxygenase: SARLGA251_11050, SARLGA251_22970.
2-Hydroxy-5-methyl-cis,cis-muconate <=> 2-Oxo-5-methyl-cis-muconate (R05389, EC 5.3.2.6). Catalysed by 4-oxalocrotonate tautomerase: SARLGA251_12720.
2,3-Dihydroxytoluene => 2-Hydroxy-6-keto-2,4-heptadienoate. 2,3-Dihydroxytoluene + Oxygen <=> 2-Hydroxy-6-keto-2,4-heptadienoate (R04089, EC 1.13.11.2). Catalysed by catechol 2,3-dioxygenase: SARLGA251_11050, SARLGA251_22970.
3-Vinylcatechol => 2-Hydroxy-6-oxoocta-2,4,7-trienoate. 3-Vinylcatechol + Oxygen <=> 2-Hydroxy-6-oxoocta-2,4,7-trienoate (R05404, EC 1.13.11.2). Catalysed by catechol 2,3-dioxygenase: SARLGA251_11050, SARLGA251_22970.
1-Hydroxymethylnaphthalene => 1-Naphthaldehyde. 1-Hydroxymethylnaphthalene + NAD+ <=> 1-Naphthaldehyde + NADH + H+ (R06917, EC 1.1.1.1). Catalysed by acetaldehyde dehydrogenase / alcohol dehydrogenase: adhE; alcohol dehydrogenase, propanol-preferring: adhA (SARLGA251_05410).
(2-Naphthyl)methanol => 2-Naphthaldehyde. (2-Naphthyl)methanol + NAD+ <=> 2-Naphthaldehyde + NADH + H+ (R06927, EC 1.1.1.1). Catalysed by acetaldehyde dehydrogenase / alcohol dehydrogenase: adhE; alcohol dehydrogenase, propanol-preferring: adhA.
